Pentose phosphate pathway in an organism or community that the file does not name
Subsystem of MEint1719 (celawson87/reverseEcology), a genome-scale metabolic model of an organism or community that the file does not name. It holds 7 reactions and 7 genes.
The model file names no subsystems; reactions are grouped by the subsystem or pathway that their identifiers have in BiGG, VMH, KEGG or MetaCyc, so a group may be only a fragment of its pathway.

reaction | equation | compartment | EC | gene rule | PMID
rxn01200_c: Sedoheptulose-7-phosphate:D-glyceraldehyde-3-phosphate | Glyceraldehyde3-phosphate + Sedoheptulose7-phosphate ⇌ ribose-5-phosphate + D-Xylulose5-phosphate | cytosol | 2.2.1.1 | MEint1719_CDS_1666 | -
rxn00772_c: ATP:D-ribose 5-phosphotransferase | ATP + D-Ribose ⇌ ADP + ribose-5-phosphate | cytosol | 2.7.1.15 | MEint1719_CDS_146 | -
rxn00770_c: ATP:D-ribose-5-phosphate pyrophosphotransferase | ATP + ribose-5-phosphate ⇌ AMP + PRPP | cytosol | 2.7.6.1 | MEint1719_CDS_731 | -
rxn00777_c: D-Ribose-5-phosphate ketol-isomerase | ribose-5-phosphate ⇌ D-Ribulose5-phosphate | cytosol | 5.3.1.6 | MEint1719_CDS_1796 or MEint1719_CDS_702 | -
rxn01116_c: D-Ribulose-5-phosphate 3-epimerase | D-Ribulose5-phosphate ⇌ D-Xylulose5-phosphate | cytosol | 5.1.3.1 | MEint1719_CDS_212 | -
rxn01333_c: Sedoheptulose-7-phosphate:D-glyceraldehyde-3-phosphate | Glyceraldehyde3-phosphate + Sedoheptulose7-phosphate ⇌ D-fructose-6-phosphate + D-Erythrose4-phosphate | cytosol | 2.2.1.2 | MEint1719_CDS_1665 | -
rxn01987_c: Deoxyribokinase | ADP + deoxyribose-5-phosphate ⇌ ATP + Thyminose | cytosol | 2.7.1.15 | MEint1719_CDS_146 | -